One subsystem of Gut microbiome atlas model msp_0586, a genome-scale metabolic model of [Clostridium] sp. CAG:343 (metagenomic species pangenome msp_0586): 8 reactions.
The model file names no subsystems; reactions are grouped by the subsystem or pathway that their identifiers have in BiGG, VMH, KEGG or MetaCyc, so a group may be only a fragment of its pathway.

1. alpha-fluoro-beta-ureidopropionic acid amidohydrolase, EC 3.5.1.6
   H2O + 2 H+ + 2-Fluoro-3-ureidopropionic acid -> CO2 + NH3 + alpha-Fluoro-beta-alanine  (cytosol)

2. 5-fluorouridine:phosphate alpha-D-ribosyltransferase, EC 2.4.2.3
   Ribose 1-phosphate + 5-FU <-> Phosphate + H+ + 5-Fluorouridine  (cytosol)

3. 6-thioinosine 5'-monophosphate:diphosphate, EC 2.4.2.8
   PRPP + Mercaptopurine <-> PPi + 6-Thioinosine 5'-monophosphate  (cytosol)

4. 6-thioinosine 5'-monophosphate:NAD+ oxidoreductase, EC 1.1.1.205
   H2O + NAD + 6-Thioinosine 5'-monophosphate <-> NADH + H+ + 6-Thioxanthine 5'-monophosphate  (cytosol)

5. 6-methylthiopurine 5'-monophosphate ribonucleotide:diphosphate, EC 2.4.2.8
   PRPP + 6-Methylmercaptopurine -> PPi + 6-Methylthioinosine-5'-monophosphate  (cytosol)

6. 6-thioguanosine monophosphate:diphosphate, EC 2.4.2.8
   PRPP + Thioguanine <-> PPi + 6-Thioguanosine monophosphate  (cytosol)

7. 6-thioxanthine 5'-monophosphate:L-glutamine amido-ligase, EC 6.3.5.2
   PPi + AMP + L-Glutamate + H+ + 6-Thioguanosine monophosphate -> H2O + ATP + L-Glutamine + 6-Thioxanthine 5'-monophosphate  (cytosol)

8. SN38 glucuronide glucuronosohydrolase, EC 3.2.1.31
   H2O + SN-38G -> Glucuronate + SN-38  (cytosol)

Subsystem: Drug metabolism - other enzymes